Glycine, serine, alanine, and threonine metabolism in Acinetobacter lwoffii WJ10621
Subsystem of AGORA 1.03 Acinetobacter lwoffii WJ10621, a genome-scale metabolic model of Acinetobacter lwoffii WJ10621. It holds 19 reactions and 24 genes.

reaction | equation | compartment | EC | gene rule | PMID
ASPKi: aspartate kinase, irreversible | L-aspartate(1-) + ATP => 4-Phospho-L-aspartate + ADP | cytosol | - | 1046625.3.peg.1039 | -
ASAD: aspartate-semialdehyde dehydrogenase | L-Aspartate 4-semialdehyde + NADP+ + phosphate <=> 4-Phospho-L-aspartate + H+ + NADPH | cytosol | 1.2.1.11 | 1046625.3.peg.1418 | -
CHOLSH: Choline sulfate sulfohydrolase | Choline sulfate + H2O => Choline + H+ + sulfate | cytosol | 3.1.6.6 | g.23426.CDS.2350 | -
CHOLD: choline dehydrogenase | Choline + NAD+ => betaine aldehyde + H+ + NADH | cytosol | 1.1.1, 1.1.1.1 | g.23426.CDS.687 or (g.23426.CDS.2576 or g.23426.CDS.826 or g.23426.CDS.45) | -
BETALDHx: betaine-aldehyde dehydrogenase | betaine aldehyde + H2O + NAD+ => glycine betaine + 2 H+ + NADH | cytosol | 1.2.1.8 | g.23426.CDS.885 | -
BETALDHy: betaine-aldehyde dehydrogenase | betaine aldehyde + H2O + NADP+ => glycine betaine + 2 H+ + NADPH | cytosol | 1.2.1.8 | g.23426.CDS.885 | -
GCCb: glycine cleavage complex | S-Aminomethyldihydrolipoylprotein + 5,6,7,8-Tetrahydrofolate => Dihydrolipolprotein + 5,10-Methylenetetrahydrofolate + Ammonium | cytosol | 2.1.2.10 | (unknown gene and g.23426.CDS.277) or g.23426.CDS.640 | -
GCCc: glycine-cleavage complex | Dihydrolipolprotein + NAD+ => H+ + Lipoylprotein + NADH | cytosol | 1.8.1.4 | (g.23426.CDS.2652 or g.23426.CDS.2488) or (g.23426.CDS.277 and unknown genes and g.23426.CDS.277 and unknown gene) | -
GHMT2r: Glycine Hydroxymethyltransferase, Reversible | L-serine + 5,6,7,8-Tetrahydrofolate <=> Glycine + H2O + 5,10-Methylenetetrahydrofolate | cytosol | 2.1.2.1 | 1046625.3.peg.1092 | -
GLYD: glycerate dehydrogenase | H+ + 3-hydroxypyruvate + NADH <=> D-glycerate + NAD+ | cytosol | - | g.23426.CDS.1542 or g.23426.CDS.1542 or g.23426.CDS.1542 | -
GLYDy: Glycerate dehydrogenase (NADP) | H+ + 3-hydroxypyruvate + NADPH <=> D-glycerate + NADP+ | cytosol | - | g.23426.CDS.1542 or g.23426.CDS.1542 | -
HSDx: homoserine dehydrogenase (NADH) | L-homoserine + NAD+ <=> L-Aspartate 4-semialdehyde + H+ + NADH | cytosol | - | 1046625.3.peg.1148 | -
HSDy: homoserine dehydrogenase (NADPH) | L-homoserine + NADP+ <=> L-Aspartate 4-semialdehyde + H+ + NADPH | cytosol | 1.1.1.3 | 1046625.3.peg.1148 | -
HSK: homoserine kinase | ATP + L-homoserine => ADP + H+ + O-phosphonato-L-homoserine(2-) | cytosol | 2.7.1.39 | 1046625.3.peg.1814 or 1046625.3.peg.2465 | -
THRS: Threonine Synthase | H2O + O-phosphonato-L-homoserine(2-) => phosphate + L-threonine | cytosol | 4.2.3.1 | 1046625.3.peg.1147 | -
THRD_L: L-Threonine Deaminase | L-threonine => 2-Oxobutanoate + Ammonium | cytosol | 4.3.1.19 | 1046625.3.peg.779 | -
PGCDr: 3-Phospho-D-glycerateNAD+ 2-oxidoreductase | 3-Phospho-D-glycerate + NAD+ <=> 3-phosphonatooxypyruvate(3-) + H+ + NADH | cytosol | - | 1046625.3.peg.1372 or 1046625.3.peg.2372 | -
PSERT: Phosphoserine Transaminase | 3-phosphonatooxypyruvate(3-) + L-glutamate(1-) => 2-Oxoglutarate + O-Phospho-L-serine | cytosol | 2.6.1.52 | 1046625.3.peg.2519 | -
PSP_L: Phosphoserine Phosphatase (L-Serine) | H2O + O-Phospho-L-serine => phosphate + L-serine | cytosol | 3.1.3.3 | 1046625.3.peg.1401 or 1046625.3.peg.247 | -